# Metabolic pathways - Methanocaldococcus lauensis SG7 (part 1 of 4)
KEGG pathway mesg01100
Organism: Methanocaldococcus lauensis SG7 (Prokaryotes > Archaea > Methanobacteriota > Methanocaldococcus)
Derived from the reference map by orthology, which does not show that the pathway is active here.
Class: Pathway map

## 2-Oxocarboxylic acid chain extension, 2-oxoglutarate => 2-oxoadipate => 2-oxopimelate => 2-oxosuberate (module M00608, complete in this genome)
Step 1: 2-Oxoglutarate + Acetyl-CoA <=> (R)-2-Hydroxybutane-1,2,4-tricarboxylate. Acetyl-CoA + H2O + 2-Oxoglutarate <=> (R)-2-Hydroxybutane-1,2,4-tricarboxylate + CoA (R00271, EC 2.3.3.14). Catalysed by methanogen homocitrate synthase: aksA (MLAUSG7_0108).
Step 2: (R)-2-Hydroxybutane-1,2,4-tricarboxylate <=> (Z)-But-1-ene-1,2,4-tricarboxylate. (R)-2-Hydroxybutane-1,2,4-tricarboxylate <=> (Z)-But-1-ene-1,2,4-tricarboxylate + H2O (R03444, EC 4.2.1.114). Catalysed by methanogen homoaconitase large subunit: hacA (MLAUSG7_0432); methanogen homoaconitase small subunit: hacB (MLAUSG7_0025).
Step 3: (Z)-But-1-ene-1,2,4-tricarboxylate <=> Homoisocitrate. Homoisocitrate <=> (Z)-But-1-ene-1,2,4-tricarboxylate + H2O (R04371, EC 4.2.1.114). Catalysed by methanogen homoaconitase large subunit: hacA; methanogen homoaconitase small subunit: hacB.
  Alternative to steps 2-3: (R)-2-Hydroxybutane-1,2,4-tricarboxylate <=> Homoisocitrate (R09720, EC 4.2.1.114). Catalysed by methanogen homoaconitase large subunit: hacA; methanogen homoaconitase small subunit: hacB.
Step 4: Homoisocitrate <=> 2-Oxoadipate. Homoisocitrate + NAD+ <=> 2-Oxoadipate + CO2 + NADH + H+ (R01934, EC 1.1.1.87). Catalysed by methanogen homoisocitrate dehydrogenase: aksF (MLAUSG7_1557).
Step 5: 2-Oxoadipate + Acetyl-CoA <=> (R)-(Homo)2-citrate. 2-Oxoadipate + Acetyl-CoA + H2O <=> (R)-(Homo)2-citrate + CoA (R08331, EC 2.3.3.-). Catalysed by methanogen homocitrate synthase: aksA.
Step 6: (R)-(Homo)2-citrate <=> cis-(Homo)2-aconitate. (R)-(Homo)2-citrate <=> cis-(Homo)2-aconitate + H2O (R10392, EC 4.2.1.114). Catalysed by methanogen homoaconitase large subunit: hacA; methanogen homoaconitase small subunit: hacB.
Step 7: cis-(Homo)2-aconitate <=> (-)-threo-Iso(homo)2-citrate. cis-(Homo)2-aconitate + H2O <=> (-)-threo-Iso(homo)2-citrate (R10393, EC 4.2.1.114). Catalysed by methanogen homoaconitase large subunit: hacA; methanogen homoaconitase small subunit: hacB.
  Alternative to steps 6-7: (R)-(Homo)2-citrate <=> (-)-threo-Iso(homo)2-citrate (R10391, EC 4.2.1.114). Catalysed by methanogen homoaconitase large subunit: hacA; methanogen homoaconitase small subunit: hacB.
Step 8: (-)-threo-Iso(homo)2-citrate <=> 2-Oxopimelate. (-)-threo-Iso(homo)2-citrate + NAD+ <=> 2-Oxopimelate + CO2 + NADH + H+ (R08214, EC 1.1.1.-). Catalysed by methanogen homoisocitrate dehydrogenase: aksF.
Step 9: 2-Oxopimelate + Acetyl-CoA <=> (R)-(Homo)3-citrate. 2-Oxopimelate + Acetyl-CoA + H2O <=> (R)-(Homo)3-citrate + CoA (R08332, EC 2.3.3.-). Catalysed by methanogen homocitrate synthase: aksA.
Step 10: (R)-(Homo)3-citrate <=> cis-(Homo)3-aconitate. (R)-(Homo)3-citrate <=> cis-(Homo)3-aconitate + H2O (R10395, EC 4.2.1.114). Catalysed by methanogen homoaconitase large subunit: hacA; methanogen homoaconitase small subunit: hacB.
Step 11: cis-(Homo)3-aconitate <=> (-)-threo-Iso(homo)3-citrate. cis-(Homo)3-aconitate + H2O <=> (-)-threo-Iso(homo)3-citrate (R10396, EC 4.2.1.114). Catalysed by methanogen homoaconitase large subunit: hacA; methanogen homoaconitase small subunit: hacB.
  Alternative to steps 10-11: (R)-(Homo)3-citrate <=> (-)-threo-Iso(homo)3-citrate (R10394, EC 4.2.1.114). Catalysed by methanogen homoaconitase large subunit: hacA; methanogen homoaconitase small subunit: hacB.
Step 12: (-)-threo-Iso(homo)3-citrate <=> 2-Oxosuberate. (-)-threo-Iso(homo)3-citrate + NAD+ <=> 2-Oxosuberate + CO2 + NADH + H+ (R08215, EC 1.1.1.-). Catalysed by methanogen homoisocitrate dehydrogenase: aksF.

## Cobalamin biosynthesis, anaerobic, uroporphyrinogen III => sirohydrochlorin => cobyrinate a,c-diamide (module M00924, complete in this genome)
Step 1: Uroporphyrinogen III <=> Precorrin 2. 2 S-Adenosyl-L-methionine + Uroporphyrinogen III <=> 2 S-Adenosyl-L-homocysteine + Precorrin 2 (R03194, EC 2.1.1.107). Catalysed by uroporphyrin-III C-methyltransferase: cobA (MLAUSG7_0161).
Step 2: Precorrin 2 <=> Sirohydrochlorin. Precorrin 2 + NAD+ <=> Sirohydrochlorin + NADH + H+ (R03947, EC 1.3.1.76). Catalysed by precorrin-2 dehydrogenase: MLAUSG7_0151.
Step 3: Sirohydrochlorin <=> Cobalt-sirohydrochlorin. Sirohydrochlorin + Cobalt ion <=> Cobalt-sirohydrochlorin + 2 H+ (R05807, EC 4.99.1.3). Catalysed by sirohydrochlorin cobalto/nickelchelatase: cbiX (MLAUSG7_0577).
Step 4: Cobalt-sirohydrochlorin <=> Cobalt-factor III. Cobalt-sirohydrochlorin + S-Adenosyl-L-methionine <=> Cobalt-factor III + S-Adenosyl-L-homocysteine (R05808, EC 2.1.1.151). Catalysed by precorrin-2/cobalt-factor-2 C20-methyltransferase: cbiL (MLAUSG7_0259).
Step 5: Cobalt-factor III <=> Cobalt-precorrin 4. S-Adenosyl-L-methionine + Cobalt-factor III + Reduced acceptor <=> S-Adenosyl-L-homocysteine + Cobalt-precorrin 4 + Acceptor (R11580, EC 2.1.1.272). Catalysed by precorrin-3B C17-methyltransferase / cobalt-factor III methyltransferase: cbiH (MLAUSG7_1212).
Step 6: Cobalt-precorrin 4 <=> Cobalt-precorrin 5A. Cobalt-precorrin 4 + S-Adenosyl-L-methionine <=> Cobalt-precorrin 5A + S-Adenosyl-L-homocysteine (R05810, EC 2.1.1.271). Catalysed by precorrin-4/cobalt-precorrin-4 C11-methyltransferase: cbiF (MLAUSG7_0770).
Step 7: Cobalt-precorrin 5A <=> Cobalt-precorrin 5B. Cobalt-precorrin 5A + H2O <=> Cobalt-precorrin 5B + Acetaldehyde (R07772, EC 3.7.1.12). Catalysed by cobalt-precorrin 5A hydrolase: cbiG (MLAUSG7_1034).
Step 8: Cobalt-precorrin 5B <=> Cobalt-precorrin 6. Cobalt-precorrin 5B + S-Adenosyl-L-methionine <=> Cobalt-precorrin 6 + S-Adenosyl-L-homocysteine (R07773, EC 2.1.1.195). Catalysed by cobalt-precorrin-5B (C1)-methyltransferase: cbiD (MLAUSG7_1256).
Step 9: Cobalt-precorrin 6 <=> Cobalt-dihydro-precorrin 6. Cobalt-precorrin 6 + NADH + H+ <=> Cobalt-dihydro-precorrin 6 + NAD+ (R05812, EC 1.3.1.106). Catalysed by precorrin-6A/cobalt-precorrin-6A reductase: cbiJ (MLAUSG7_0041).
Step 10: Cobalt-dihydro-precorrin 6 <=> Cobalt-precorrin 7. Cobalt-dihydro-precorrin 6 + S-Adenosyl-L-methionine <=> Cobalt-precorrin 7 + S-Adenosyl-L-homocysteine + CO2 (R07774, EC 2.1.1.196). Catalysed by cobalt-precorrin-6B (C15)-methyltransferase: cbiT (MLAUSG7_0121).
Step 11: Cobalt-precorrin 7 <=> Cobalt-precorrin 8. Cobalt-precorrin 7 + S-Adenosyl-L-methionine <=> Cobalt-precorrin 8 + S-Adenosyl-L-homocysteine (R07775, EC 2.1.1.289). Catalysed by cobalt-precorrin-7 (C5)-methyltransferase: cbiE (MLAUSG7_0301).
Step 12: Cobalt-precorrin 8 <=> Cobyrinate (R05814, EC 5.4.99.60). Catalysed by precorrin-8X/cobalt-precorrin-8 methylmutase: cbiC (MLAUSG7_1326).
Step 13: Cobyrinate <=> Cob(II)yrinate a,c diamide. Cobyrinate + 2 L-Glutamine + 2 ATP + 2 H2O <=> Cob(II)yrinate a,c diamide + 2 L-Glutamate + 2 ADP + 2 Orthophosphate (R05815, EC 6.3.5.11). Catalysed by cobyrinic acid a,c-diamide synthase: cbiA (MLAUSG7_0013).

## Glycolysis (Embden-Meyerhof pathway), glucose => pyruvate (module M00001, complete in this genome)
Step 1: alpha-D-Glucose <=> alpha-D-Glucose 6-phosphate. alpha-D-Glucose + ADP <=> alpha-D-Glucose 6-phosphate + AMP (R09085, EC 2.7.1.147). Catalysed by ADP-dependent phosphofructokinase/glucokinase: pfkC (MLAUSG7_0561).
Step 2: alpha-D-Glucose 6-phosphate <=> D-Fructose 6-phosphate (R13199, EC 5.3.1.9). Catalysed by glucose-6-phosphate isomerase: pgi (MLAUSG7_0560).
Step 3: D-Fructose 6-phosphate <=> D-Fructose 1,6-bisphosphate. ADP + D-Fructose 6-phosphate <=> AMP + D-Fructose 1,6-bisphosphate (R05805, EC 2.7.1.146). Catalysed by ADP-dependent phosphofructokinase/glucokinase: pfkC.
Step 4: D-Fructose 1,6-bisphosphate <=> Glycerone phosphate + D-Glyceraldehyde 3-phosphate (R01068, EC 4.1.2.13). Catalysed by fructose 1,6-bisphosphate aldolase/phosphatase: fbp (MLAUSG7_0106); fructose-bisphosphate aldolase / 6-deoxy-5-ketofructose 1-phosphate synthase: MLAUSG7_0763; fructose-bisphosphate aldolase / 2-amino-3,7-dideoxy-D-threo-hept-6-ulosonate synthase: aroA (MLAUSG7_1335).
Step 5: Glycerone phosphate <=> D-Glyceraldehyde 3-phosphate. D-Glyceraldehyde 3-phosphate <=> Glycerone phosphate (R01015, EC 5.3.1.1). Catalysed by triosephosphate isomerase (TIM): tpiA (MLAUSG7_1342).
Step 6: D-Glyceraldehyde 3-phosphate <=> 3-Phospho-D-glyceroyl phosphate. D-Glyceraldehyde 3-phosphate + Orthophosphate + NAD+ <=> 3-Phospho-D-glyceroyl phosphate + NADH + H+ (R01061, EC 1.2.1.59). Catalysed by glyceraldehyde-3-phosphate dehydrogenase (NAD(P)+) (phosphorylating): gap (MLAUSG7_1031). Alternatively: D-Glyceraldehyde 3-phosphate + Orthophosphate + NADP+ <=> 3-Phospho-D-glyceroyl phosphate + NADPH + H+ (R01063, EC 1.2.1.59). Catalysed by glyceraldehyde-3-phosphate dehydrogenase (NAD(P)+) (phosphorylating): gap.
Step 7: 3-Phospho-D-glyceroyl phosphate <=> 3-Phospho-D-glycerate. ATP + 3-Phospho-D-glycerate <=> ADP + 3-Phospho-D-glyceroyl phosphate (R01512, EC 2.7.2.3). Catalysed by phosphoglycerate kinase: pgk (MLAUSG7_0728).
  Alternative to steps 6-7: D-Glyceraldehyde 3-phosphate <=> 3-Phospho-D-glycerate. D-Glyceraldehyde 3-phosphate + H2O + 2 Oxidized ferredoxin <=> 3-Phospho-D-glycerate + 2 H+ + 2 Reduced ferredoxin (R07159, EC 1.2.7.6). Catalysed by glyceraldehyde-3-phosphate dehydrogenase (ferredoxin): MLAUSG7_1051.
Step 8: 3-Phospho-D-glycerate <=> 2-Phospho-D-glycerate. 2-Phospho-D-glycerate <=> 3-Phospho-D-glycerate (R01518, EC 5.4.2.12). Catalysed by 2,3-bisphosphoglycerate-independent phosphoglycerate mutase: apgM (MLAUSG7_0554), apgM (MLAUSG7_0842).
Step 9: 2-Phospho-D-glycerate <=> Phosphoenolpyruvate. 2-Phospho-D-glycerate <=> Phosphoenolpyruvate + H2O (R00658, EC 4.2.1.11). Catalysed by enolase 1/2/3: eno (MLAUSG7_0470).
Step 10: Phosphoenolpyruvate <=> Pyruvate. ATP + Pyruvate <=> ADP + Phosphoenolpyruvate (R00200, EC 2.7.1.40). Catalysed by pyruvate kinase: MLAUSG7_1372.

## Methanogenesis, CO2 => methane (module M00567, complete in this genome)
Step 1: CO2 <=> Formylmethanofuran. Formylmethanofuran + 2 Oxidized ferredoxin + H2O <=> Methanofuran + 2 Reduced ferredoxin + CO2 + 2 H+ (R03015, EC 1.2.7.12). Catalysed by formylmethanofuran dehydrogenase subunit A: fwdA (MLAUSG7_0781); formylmethanofuran dehydrogenase subunit B: MLAUSG7_1066; formylmethanofuran dehydrogenase subunit C: fwdC (MLAUSG7_0779); formylmethanofuran dehydrogenase subunit D: fwdD (MLAUSG7_0782); 4Fe-4S ferredoxin: fwdE (MLAUSG7_0785); 4Fe-4S ferredoxin: fwdF (MLAUSG7_0784); 4Fe-4S ferredoxin: fwdG (MLAUSG7_0783).
Step 2: Formylmethanofuran <=> 5-Formyl-5,6,7,8-tetrahydromethanopterin. Formylmethanofuran + 5,6,7,8-Tetrahydromethanopterin <=> Methanofuran + 5-Formyl-5,6,7,8-tetrahydromethanopterin (R03390, EC 2.3.1.101). Catalysed by formylmethanofuran--tetrahydromethanopterin N-formyltransferase: ftr (MLAUSG7_1535).
Step 3: 5-Formyl-5,6,7,8-tetrahydromethanopterin <=> 5,10-Methenyltetrahydromethanopterin. 5,10-Methenyltetrahydromethanopterin + H2O <=> 5-Formyl-5,6,7,8-tetrahydromethanopterin + H+ (R03464, EC 3.5.4.27). Catalysed by methenyltetrahydromethanopterin cyclohydrolase: mch (MLAUSG7_0104).
Step 4: 5,10-Methenyltetrahydromethanopterin <=> 5,10-Methylenetetrahydromethanopterin. 5,10-Methylenetetrahydromethanopterin + Coenzyme F420 + H+ <=> 5,10-Methenyltetrahydromethanopterin + Reduced coenzyme F420 (R04456, EC 1.5.98.1). Catalysed by methylenetetrahydromethanopterin dehydrogenase: mtd (MLAUSG7_1174). Alternatively: 5,10-Methenyltetrahydromethanopterin + Hydrogen <=> 5,10-Methylenetetrahydromethanopterin + H+ (R04455, EC 1.12.98.2). Catalysed by 5,10-methenyltetrahydromethanopterin hydrogenase: hmd (MLAUSG7_0273).
Step 5: 5,10-Methylenetetrahydromethanopterin <=> 5-Methyl-5,6,7,8-tetrahydromethanopterin. 5,10-Methylenetetrahydromethanopterin + Reduced coenzyme F420 <=> 5-Methyl-5,6,7,8-tetrahydromethanopterin + Coenzyme F420 (R04464, EC 1.5.98.2). Catalysed by 5,10-methylenetetrahydromethanopterin reductase: mer (MLAUSG7_0920).
Step 6: 5-Methyl-5,6,7,8-tetrahydromethanopterin + Coenzyme M => 2-(Methylthio)ethanesulfonate. 5-Methyl-5,6,7,8-tetrahydromethanopterin + Coenzyme M + 2 Sodium cation(side 1) <=> 5,6,7,8-Tetrahydromethanopterin + 2-(Methylthio)ethanesulfonate + 2 Sodium cation(side 2) (R04347, EC 7.2.1.4). Catalysed by tetrahydromethanopterin S-methyltransferase subunit A: mtrA (MLAUSG7_0348); tetrahydromethanopterin S-methyltransferase subunit B: mtrB (MLAUSG7_0349); tetrahydromethanopterin S-methyltransferase subunit C: mtrC (MLAUSG7_0350); tetrahydromethanopterin S-methyltransferase subunit D: mtrD (MLAUSG7_0351); tetrahydromethanopterin S-methyltransferase subunit E: mtrE (MLAUSG7_0352); tetrahydromethanopterin S-methyltransferase subunit G: mtrG (MLAUSG7_0346); tetrahydromethanopterin S-methyltransferase subunit H: mtrH (MLAUSG7_0345).
Step 7: 2-(Methylthio)ethanesulfonate + Coenzyme B <=> Methane + Coenzyme M 7-mercaptoheptanoylthreonine-phosphate heterodisulfide. Coenzyme B + 2-(Methylthio)ethanesulfonate <=> Coenzyme M 7-mercaptoheptanoylthreonine-phosphate heterodisulfide + Methane (R04541, EC 2.8.4.1). Catalysed by methyl-coenzyme M reductase alpha subunit: mcrA (MLAUSG7_0353); methyl-coenzyme M reductase beta subunit: mcrB (MLAUSG7_0357); methyl-coenzyme M reductase gamma subunit: mcrG (MLAUSG7_0354).
Step 8: Coenzyme M 7-mercaptoheptanoylthreonine-phosphate heterodisulfide <=> Coenzyme B + Coenzyme M. Coenzyme B + Coenzyme M + 2 Oxidized ferredoxin <=> Coenzyme M 7-mercaptoheptanoylthreonine-phosphate heterodisulfide + 2 Reduced ferredoxin + 2 H+ (R11931, EC 1.8.7.3). Catalysed by heterodisulfide reductase subunit A2: MLAUSG7_1058; heterodisulfide reductase subunit B2: hdrB (MLAUSG7_0227), hdrB (MLAUSG7_1015); heterodisulfide reductase subunit C2: hdrC (MLAUSG7_0226), hdrC (MLAUSG7_1016). Alternatively: Coenzyme B + Coenzyme M + 2 Coenzyme F420 + 2 Reduced ferredoxin + 2 H+ <=> Coenzyme M 7-mercaptoheptanoylthreonine-phosphate heterodisulfide + 2 Reduced coenzyme F420 + 2 Oxidized ferredoxin (R11928, EC 1.8.98.4). Catalysed by heterodisulfide reductase subunit A2: MLAUSG7_1058; heterodisulfide reductase subunit B2: hdrB; heterodisulfide reductase subunit C2: hdrC. Alternatively: Coenzyme B + Coenzyme M + 2 Reduced ferredoxin + 2 H+ <=> Coenzyme M 7-mercaptoheptanoylthreonine-phosphate heterodisulfide + 2 Oxidized ferredoxin + 2 Hydrogen (R11943, EC 1.8.98.5). Catalysed by heterodisulfide reductase subunit A2: MLAUSG7_1058; heterodisulfide reductase subunit B2: hdrB; heterodisulfide reductase subunit C2: hdrC; F420-non-reducing hydrogenase large subunit: vhuA (MLAUSG7_1062); F420-non-reducing hydrogenase small subunit: vhuG (MLAUSG7_1061). Alternatively: Coenzyme B + Coenzyme M + 2 Reduced ferredoxin + 2 CO2 + 2 H+ <=> Coenzyme M 7-mercaptoheptanoylthreonine-phosphate heterodisulfide + 2 Oxidized ferredoxin + 2 Formate (R11944, EC 1.8.98.6). Catalysed by formate dehydrogenase (coenzyme F420) beta subunit: fdhB (MLAUSG7_0837); heterodisulfide reductase subunit A2: MLAUSG7_1058; heterodisulfide reductase subunit B2: hdrB; heterodisulfide reductase subunit C2: hdrC; formate dehydrogenase (coenzyme F420) alpha subunit: MLAUSG7_0307, MLAUSG7_0838.

## Valine/isoleucine biosynthesis, pyruvate => valine / 2-oxobutanoate => isoleucine (module M00019, complete in this genome)
Step 1: Pyruvate <=> (S)-2-Acetolactate. (S)-2-Acetolactate + CO2 <=> 2 Pyruvate (R00226, EC 2.2.1.6). Catalysed by acetolactate synthase I/II/III large subunit: MLAUSG7_0434, ilvB (MLAUSG7_1493); acetolactate synthase I/III small subunit: ilvH (MLAUSG7_1317).
Step 2: (S)-2-Acetolactate <=> 3-Hydroxy-3-methyl-2-oxobutanoic acid (R05071, EC 1.1.1.86). Catalysed by ketol-acid reductoisomerase: ilvC (MLAUSG7_1616).
Step 3: 3-Hydroxy-3-methyl-2-oxobutanoic acid => (R)-2,3-Dihydroxy-3-methylbutanoate. (R)-2,3-Dihydroxy-3-methylbutanoate + NADP+ <=> 3-Hydroxy-3-methyl-2-oxobutanoic acid + NADPH + H+ (R04440, EC 1.1.1.86). Catalysed by ketol-acid reductoisomerase: ilvC.
  Alternative to steps 2-3: (S)-2-Acetolactate => (R)-2,3-Dihydroxy-3-methylbutanoate. (R)-2,3-Dihydroxy-3-methylbutanoate + NADP+ <=> (S)-2-Acetolactate + NADPH + H+ (R04439, EC 1.1.1.86). Catalysed by ketol-acid reductoisomerase: ilvC.
Step 4: (R)-2,3-Dihydroxy-3-methylbutanoate <=> 3-Methyl-2-oxobutanoic acid. (R)-2,3-Dihydroxy-3-methylbutanoate <=> 3-Methyl-2-oxobutanoic acid + H2O (R04441, EC 4.2.1.9). Catalysed by dihydroxy-acid dehydratase: ilvD (MLAUSG7_0142).
Step 5: 3-Methyl-2-oxobutanoic acid <=> L-Valine. L-Valine + 2-Oxoglutarate <=> 3-Methyl-2-oxobutanoic acid + L-Glutamate (R01214, EC 2.6.1.42). Catalysed by branched-chain amino acid aminotransferase: ilvE (MLAUSG7_1262).
Step 6: New starting compound: 2-Oxobutanoate <=> (S)-2-Aceto-2-hydroxybutanoate. Pyruvate + 2-Oxobutanoate <=> (S)-2-Aceto-2-hydroxybutanoate + CO2 (R08648, EC 2.2.1.6). Catalysed by acetolactate synthase I/II/III large subunit: MLAUSG7_0434, ilvB; acetolactate synthase I/III small subunit: ilvH.
Step 7: (S)-2-Aceto-2-hydroxybutanoate <=> (R)-3-Hydroxy-3-methyl-2-oxopentanoate (R05069, EC 1.1.1.86). Catalysed by ketol-acid reductoisomerase: ilvC.
Step 8: (R)-3-Hydroxy-3-methyl-2-oxopentanoate => (R)-2,3-Dihydroxy-3-methylpentanoate. (R)-2,3-Dihydroxy-3-methylpentanoate + NADP+ <=> (R)-3-Hydroxy-3-methyl-2-oxopentanoate + NADPH + H+ (R05068, EC 1.1.1.86). Catalysed by ketol-acid reductoisomerase: ilvC.
Step 9: (R)-2,3-Dihydroxy-3-methylpentanoate <=> (S)-3-Methyl-2-oxopentanoic acid. (R)-2,3-Dihydroxy-3-methylpentanoate <=> (S)-3-Methyl-2-oxopentanoic acid + H2O (R05070, EC 4.2.1.9). Catalysed by dihydroxy-acid dehydratase: ilvD.
Step 10: (S)-3-Methyl-2-oxopentanoic acid <=> L-Isoleucine. L-Isoleucine + 2-Oxoglutarate <=> (S)-3-Methyl-2-oxopentanoic acid + L-Glutamate (R02199, EC 2.6.1.42). Catalysed by branched-chain amino acid aminotransferase: ilvE.

## Lysine biosynthesis, DAP aminotransferase pathway, aspartate => lysine (module M00527, complete in this genome)
Step 1: L-Aspartate <=> 4-Phospho-L-aspartate. ATP + L-Aspartate <=> ADP + 4-Phospho-L-aspartate (R00480, EC 2.7.2.4). Catalysed by aspartate kinase: MLAUSG7_0886.
Step 2: 4-Phospho-L-aspartate <=> L-Aspartate 4-semialdehyde. L-Aspartate 4-semialdehyde + Orthophosphate + NADP+ <=> 4-Phospho-L-aspartate + NADPH + H+ (R02291, EC 1.2.1.11). Catalysed by aspartate-semialdehyde dehydrogenase: asd (MLAUSG7_0367).
Step 3: L-Aspartate 4-semialdehyde <=> (2S,4S)-4-Hydroxy-2,3,4,5-tetrahydrodipicolinate. L-Aspartate 4-semialdehyde + Pyruvate <=> (2S,4S)-4-Hydroxy-2,3,4,5-tetrahydrodipicolinate + H2O (R10147, EC 4.3.3.7). Catalysed by 4-hydroxy-tetrahydrodipicolinate synthase: dapA (MLAUSG7_0480).
Step 4: (2S,4S)-4-Hydroxy-2,3,4,5-tetrahydrodipicolinate <=> 2,3,4,5-Tetrahydrodipicolinate. 2,3,4,5-Tetrahydrodipicolinate + NAD+ + H2O <=> (2S,4S)-4-Hydroxy-2,3,4,5-tetrahydrodipicolinate + NADH + H+ (R04198, EC 1.17.1.8). Catalysed by 4-hydroxy-tetrahydrodipicolinate reductase: dapB (MLAUSG7_0131). Alternatively: 2,3,4,5-Tetrahydrodipicolinate + NADP+ + H2O <=> (2S,4S)-4-Hydroxy-2,3,4,5-tetrahydrodipicolinate + NADPH + H+ (R04199, EC 1.17.1.8). Catalysed by 4-hydroxy-tetrahydrodipicolinate reductase: dapB.
Step 5: 2,3,4,5-Tetrahydrodipicolinate <=> LL-2,6-Diaminoheptanedioate. LL-2,6-Diaminoheptanedioate + 2-Oxoglutarate <=> 2,3,4,5-Tetrahydrodipicolinate + L-Glutamate + H2O (R07613, EC 2.6.1.83). Catalysed by LL-diaminopimelate aminotransferase: dapL (MLAUSG7_1348).
Step 6: LL-2,6-Diaminoheptanedioate <=> meso-2,6-Diaminoheptanedioate (R02735, EC 5.1.1.7). Catalysed by diaminopimelate epimerase: dapF (MLAUSG7_0874).
Step 7: meso-2,6-Diaminoheptanedioate <=> L-Lysine. meso-2,6-Diaminoheptanedioate <=> L-Lysine + CO2 (R00451, EC 4.1.1.20). Catalysed by diaminopimelate decarboxylase: lysA (MLAUSG7_0097).

## C5 isoprenoid biosynthesis, mevalonate pathway, archaea (module M00849, complete in this genome)
Step 1: Acetyl-CoA <=> Acetoacetyl-CoA. 2 Acetyl-CoA <=> CoA + Acetoacetyl-CoA (R00238, EC 2.3.1.9). Catalysed by acetyl-CoA C-acetyltransferase: MLAUSG7_1619.
Step 2: Acetoacetyl-CoA + Acetyl-CoA <=> (S)-3-Hydroxy-3-methylglutaryl-CoA. (S)-3-Hydroxy-3-methylglutaryl-CoA + CoA <=> Acetyl-CoA + H2O + Acetoacetyl-CoA (R01978, EC 2.3.3.10). Catalysed by hydroxymethylglutaryl-CoA synthase: MLAUSG7_1618.
Step 3: (S)-3-Hydroxy-3-methylglutaryl-CoA <=> (R)-Mevalonate. (R)-Mevalonate + CoA + 2 NADP+ <=> (S)-3-Hydroxy-3-methylglutaryl-CoA + 2 NADPH + 2 H+ (R02082, EC 1.1.1.34). Catalysed by hydroxymethylglutaryl-CoA reductase (NADPH): hmgA (MLAUSG7_1185).
Step 4: (R)-Mevalonate <=> (R)-5-Phosphomevalonate. ATP + (R)-Mevalonate <=> ADP + (R)-5-Phosphomevalonate (R02245, EC 2.7.1.36). Catalysed by mevalonate kinase: mvk (MLAUSG7_0799).
Step 5: (R)-5-Phosphomevalonate <=> trans-Anhydromevalonate 5-phosphate. (R)-5-Phosphomevalonate <=> trans-Anhydromevalonate 5-phosphate + H2O (R12894, EC 4.2.1.182). Catalysed by phosphomecalonate degydratase small subunit: MLAUSG7_1129; phosphomecalonate degydratase large subunit: MLAUSG7_1120.
Step 6: trans-Anhydromevalonate 5-phosphate <=> Isopentenyl phosphate. trans-Anhydromevalonate 5-phosphate <=> Isopentenyl phosphate + CO2 (R12895, EC 4.1.1.126). Catalysed by flavin prenyltransferase: ubiX (MLAUSG7_0881); anhydromevalonate phosphate decarboxylase: MLAUSG7_0678.
Step 7: From the product of step 3: (R)-Mevalonate <=> (R)-Mevalonate 3-phosphate. Reaction R10779. No gene is listed for this step.
Step 8: (R)-Mevalonate 3-phosphate <=> (R)-Mevalonate 3,5-bisphosphate. Reaction R10780. No gene is listed for this step.
Step 9: (R)-Mevalonate 3,5-bisphosphate <=> Isopentenyl phosphate. Reaction R10781. No gene is listed for this step.
Step 10: Isopentenyl phosphate <=> Isopentenyl diphosphate. ATP + Isopentenyl phosphate <=> ADP + Isopentenyl diphosphate (R10093, EC 2.7.4.26). Catalysed by isopentenyl phosphate kinase: MLAUSG7_0754.
Step 11: Isopentenyl diphosphate <=> Dimethylallyl diphosphate (R01123, EC 5.3.3.2). Catalysed by isopentenyl-diphosphate Delta-isomerase: fni (MLAUSG7_0337).

## Incomplete reductive citrate cycle, acetyl-CoA => oxoglutarate (module M00620, complete in this genome)
Step 1: Acetyl-CoA <=> Pyruvate. 2 Reduced ferredoxin + Acetyl-CoA + CO2 + 2 H+ <=> 2 Oxidized ferredoxin + Pyruvate + CoA (R01196, EC 1.2.7.1, 1.2.7.11). Catalysed by pyruvate ferredoxin oxidoreductase alpha subunit: porA (MLAUSG7_1630); pyruvate ferredoxin oxidoreductase beta subunit: porB (MLAUSG7_1631); pyruvate ferredoxin oxidoreductase delta subunit: porD (MLAUSG7_1629); pyruvate ferredoxin oxidoreductase gamma subunit: porC (MLAUSG7_1628); 2-oxoglutarate/2-oxoacid ferredoxin oxidoreductase subunit alpha: korA (MLAUSG7_1492); 2-oxoglutarate/2-oxoacid ferredoxin oxidoreductase subunit beta: korB (MLAUSG7_0672).
Step 2: Pyruvate <=> Oxaloacetate. ATP + Pyruvate + HCO3- <=> ADP + Orthophosphate + Oxaloacetate (R00344, EC 6.4.1.1). Catalysed by pyruvate carboxylase subunit A: accC (MLAUSG7_1159); pyruvate carboxylase subunit B: pycB (MLAUSG7_1160).
Step 3: Oxaloacetate <=> (S)-Malate. (S)-Malate + NAD+ <=> Oxaloacetate + NADH + H+ (R00342, EC 1.1.1.37). Catalysed by malate dehydrogenase: mdh (MLAUSG7_0416).
Step 4: (S)-Malate <=> Fumarate. (S)-Malate <=> Fumarate + H2O (R01082, EC 4.2.1.2). Catalysed by fumarate hydratase subunit alpha: MLAUSG7_1132; fumarate hydratase subunit beta: MLAUSG7_0285.
Step 5: Fumarate <=> Succinate. Fumarate + Coenzyme M + Coenzyme B <=> Succinate + Coenzyme M 7-mercaptoheptanoylthreonine-phosphate heterodisulfide (R10660, EC 1.3.4.1). Catalysed by fumarate reductase (CoM/CoB) subunit A: MLAUSG7_1167; fumarate reductase (CoM/CoB) subunit B: MLAUSG7_0989.
Step 6: Succinate <=> Succinyl-CoA. ATP + Succinate + CoA <=> ADP + Orthophosphate + Succinyl-CoA (R00405, EC 6.2.1.5). Catalysed by succinyl-CoA synthetase alpha subunit: sucD (MLAUSG7_1288); succinyl-CoA synthetase beta subunit: sucC (MLAUSG7_0447).
Step 7: Succinyl-CoA <=> 2-Oxoglutarate. 2 Reduced ferredoxin + Succinyl-CoA + CO2 + 2 H+ <=> 2 Oxidized ferredoxin + 2-Oxoglutarate + CoA (R01197, EC 1.2.7.11, 1.2.7.3). Catalysed by 2-oxoglutarate/2-oxoacid ferredoxin oxidoreductase subunit alpha: korA; 2-oxoglutarate/2-oxoacid ferredoxin oxidoreductase subunit beta: korB; 2-oxoglutarate ferredoxin oxidoreductase subunit delta: MLAUSG7_0147; 2-oxoglutarate ferredoxin oxidoreductase subunit gamma: korC (MLAUSG7_0671).

## Tryptophan biosynthesis, chorismate => tryptophan (module M00023, complete in this genome)
Step 1: Chorismate <=> Anthranilate. Chorismate + Ammonia <=> Anthranilate + Pyruvate + H2O (R00985, EC 4.1.3.27). Catalysed by anthranilate synthase component I: trpE (MLAUSG7_1500); anthranilate synthase component II: trpG (MLAUSG7_0475). Alternatively: Chorismate + L-Glutamine <=> Anthranilate + Pyruvate + L-Glutamate (R00986, EC 4.1.3.27). Catalysed by anthranilate synthase component I: trpE; anthranilate synthase component II: trpG.
Step 2: Anthranilate <=> N-(5-Phospho-D-ribosyl)anthranilate. N-(5-Phospho-D-ribosyl)anthranilate + Diphosphate <=> Anthranilate + 5-Phospho-alpha-D-ribose 1-diphosphate (R01073, EC 2.4.2.18). Catalysed by anthranilate phosphoribosyltransferase: trpD (MLAUSG7_0471).
Step 3: N-(5-Phospho-D-ribosyl)anthranilate <=> 1-(2-Carboxyphenylamino)-1-deoxy-D-ribulose 5-phosphate (R03509, EC 5.3.1.24). Catalysed by phosphoribosylanthranilate isomerase: trpF (MLAUSG7_0278).
Step 4: 1-(2-Carboxyphenylamino)-1-deoxy-D-ribulose 5-phosphate <=> Indoleglycerol phosphate. 1-(2-Carboxyphenylamino)-1-deoxy-D-ribulose 5-phosphate <=> Indoleglycerol phosphate + CO2 + H2O (R03508, EC 4.1.1.48). Catalysed by indole-3-glycerol phosphate synthase: trpC (MLAUSG7_0056).
Step 5: Indoleglycerol phosphate <=> L-Tryptophan. L-Serine + Indoleglycerol phosphate <=> L-Tryptophan + D-Glyceraldehyde 3-phosphate + H2O (R02722, EC 4.2.1.20). Catalysed by tryptophan synthase alpha chain: trpA (MLAUSG7_1520); tryptophan synthase beta chain: trpB (MLAUSG7_1519).

## Ornithine biosynthesis, glutamate => ornithine (module M00028, complete in this genome)
Step 1: L-Glutamate <=> N-Acetyl-L-glutamate. Acetyl-CoA + L-Glutamate <=> CoA + N-Acetyl-L-glutamate (R00259, EC 2.3.1.1). Catalysed by glutamate N-acetyltransferase / amino-acid N-acetyltransferase: argJ (MLAUSG7_0386).
Step 2: N-Acetyl-L-glutamate <=> N-Acetyl-L-glutamate 5-phosphate. ATP + N-Acetyl-L-glutamate <=> ADP + N-Acetyl-L-glutamate 5-phosphate (R02649, EC 2.7.2.8). Catalysed by acetylglutamate kinase: argB (MLAUSG7_1105).
Step 3: N-Acetyl-L-glutamate 5-phosphate <=> N-Acetyl-L-glutamate 5-semialdehyde. N-Acetyl-L-glutamate 5-semialdehyde + Orthophosphate + NADP+ <=> N-Acetyl-L-glutamate 5-phosphate + NADPH + H+ (R03443, EC 1.2.1.38). Catalysed by N-acetyl-gamma-glutamyl-phosphate reductase: argC (MLAUSG7_0092).
Step 4: N-Acetyl-L-glutamate 5-semialdehyde <=> N-Acetylornithine. N-Acetylornithine + 2-Oxoglutarate <=> N-Acetyl-L-glutamate 5-semialdehyde + L-Glutamate (R02283, EC 2.6.1.11). Catalysed by acetylornithine/N-succinyldiaminopimelate aminotransferase: argD (MLAUSG7_0426).
Step 5: N-Acetylornithine <=> L-Ornithine. N-Acetylornithine + H2O <=> Acetate + L-Ornithine (R00669, EC 3.5.1.16). Catalysed by acetylornithine deacetylase: MLAUSG7_1098. Alternatively: N-Acetylornithine + L-Glutamate <=> L-Ornithine + N-Acetyl-L-glutamate (R02282, EC 2.3.1.35). Catalysed by glutamate N-acetyltransferase / amino-acid N-acetyltransferase: argJ.

## Threonine biosynthesis, aspartate => homoserine => threonine (module M00018, complete in this genome)
Step 1: L-Aspartate <=> 4-Phospho-L-aspartate. Reaction R00480 (MLAUSG7_0886), as in step 1 of module M00527.
Step 2: 4-Phospho-L-aspartate <=> L-Aspartate 4-semialdehyde. Reaction R02291 (asd), as in step 2 of module M00527.
Step 3: L-Aspartate 4-semialdehyde <=> L-Homoserine. L-Homoserine + NAD+ <=> L-Aspartate 4-semialdehyde + NADH + H+ (R01773, EC 1.1.1.3). Catalysed by homoserine dehydrogenase: hom (MLAUSG7_0491). Alternatively: L-Homoserine + NADP+ <=> L-Aspartate 4-semialdehyde + NADPH + H+ (R01775, EC 1.1.1.3). Catalysed by homoserine dehydrogenase: hom.
Step 4: L-Homoserine <=> O-Phospho-L-homoserine. ATP + L-Homoserine <=> ADP + O-Phospho-L-homoserine (R01771, EC 2.7.1.39). Catalysed by homoserine kinase: thrB (MLAUSG7_0982).
Step 5: O-Phospho-L-homoserine <=> L-Threonine. O-Phospho-L-homoserine + H2O <=> L-Threonine + Orthophosphate (R01466, EC 4.2.3.1). Catalysed by threonine synthase: thrC (MLAUSG7_0144).

## F420 biosynthesis, archaea (module M00378, complete in this genome)
Step 1: 5-Amino-6-(1-D-ribitylamino)uracil <=> 5-Amino-5-(4-hydroxybenzyl)-6-(D-ribitylimino)-5,6-dihydrouracil. 5-Amino-6-(1-D-ribitylamino)uracil + L-Tyrosine + S-Adenosyl-L-methionine <=> 5-Amino-5-(4-hydroxybenzyl)-6-(D-ribitylimino)-5,6-dihydrouracil + Iminoglycine + L-Methionine + 5'-Deoxyadenosine (R12161, EC 2.5.1.147). Catalysed by 5-amino-6-(D-ribitylamino)uracil---L-tyrosine 4-hydroxyphenyl transferase: cofH (MLAUSG7_0638).
Step 2: 5-Amino-5-(4-hydroxybenzyl)-6-(D-ribitylimino)-5,6-dihydrouracil <=> 7,8-Didemethyl-8-hydroxy-5-deazariboflavin. 5-Amino-5-(4-hydroxybenzyl)-6-(D-ribitylimino)-5,6-dihydrouracil + S-Adenosyl-L-methionine <=> 7,8-Didemethyl-8-hydroxy-5-deazariboflavin + Ammonia + L-Methionine + 5'-Deoxyadenosine (R12162, EC 4.3.1.32). Catalysed by 7,8-didemethyl-8-hydroxy-5-deazariboflavin synthase: cofG (MLAUSG7_0747).
Step 3: New starting compound: (2S)-2-Phospholactate <=> (2S)-Lactyl-2-diphospho-5'-guanosine. (2S)-2-Phospholactate + GTP <=> (2S)-Lactyl-2-diphospho-5'-guanosine + Diphosphate (R09397, EC 2.7.7.68). Catalysed by 2-phospho-L-lactate/phosphoenolpyruvate guanylyltransferase: cofC (MLAUSG7_1408).
Step 4: (2S)-Lactyl-2-diphospho-5'-guanosine + 7,8-Didemethyl-8-hydroxy-5-deazariboflavin <=> Coenzyme F420-0. 7,8-Didemethyl-8-hydroxy-5-deazariboflavin + (2S)-Lactyl-2-diphospho-5'-guanosine <=> Coenzyme F420-0 + GMP (R09398, EC 2.7.8.28). Catalysed by LPPG:FO 2-phospho-L-lactate transferase: cofD (MLAUSG7_1279).
Step 5: Coenzyme F420-0 <=> Coenzyme F420-1. Coenzyme F420-0 + GTP + L-Glutamate <=> Coenzyme F420-1 + GDP + Orthophosphate (R09399, EC 6.3.2.31). Catalysed by coenzyme F420-0:L-glutamate ligase / coenzyme F420-1:gamma-L-glutamate ligase: cofE (MLAUSG7_0258).
Step 6: Coenzyme F420-1 <=> Coenzyme F420. Coenzyme F420-1 + GTP + L-Glutamate <=> Coenzyme F420 + GDP + Orthophosphate (R09400, EC 6.3.2.34). Catalysed by coenzyme F420-0:L-glutamate ligase / coenzyme F420-1:gamma-L-glutamate ligase: cofE.
